Pathway: Lysine degradation - Bacillus anthracis CDC 684
KEGG pathway bah00310
Organism: Bacillus anthracis CDC 684 (Prokaryotes > Bacteria > Bacilli > Bacillus)
Derived from the reference map by orthology, which does not show that the pathway is active here.
Class: Metabolism > Amino acid metabolism

## Reactions
* 5-Aminopentanoate <=> 5-Oxopentanoate. 5-Aminopentanoate + 2-Oxoglutarate <=> 5-Oxopentanoate + L-Glutamate (R02274, EC 2.6.1.48). Catalysed by 4-aminobutyrate aminotransferase / (S)-3-amino-2-methylpropionate transaminase / 5-aminovalerate transaminase: gabT (BAMEG_0384).
* 5-Oxopentanoate <=> Glutarate. 5-Oxopentanoate + NAD+ + H2O <=> Glutarate + NADH + H+ (R02401, EC 1.2.1.20). Catalysed by succinate-semialdehyde dehydrogenase / glutarate-semialdehyde dehydrogenase: gabD (BAMEG_0386).
* Acetoacetyl-CoA => Acetyl-CoA. 2 Acetyl-CoA <=> CoA + Acetoacetyl-CoA (R00238, EC 2.3.1.9). Catalysed by acetyl-CoA C-acetyltransferase: BAMEG_4280, BAMEG_0946, BAMEG_5633.
* L-Lysine <=> D-Lysine (R00460, EC 5.1.1.10). Catalysed by amino-acid racemase: BAMEG_5039, BAMEG_2373.
* [Dihydrolipoyllysine-residue succinyltransferase] S-glutaryldihydrolipoyllysine => Glutaryl-CoA. Glutaryl-CoA + Enzyme N6-(dihydrolipoyl)lysine <=> CoA + [Dihydrolipoyllysine-residue succinyltransferase] S-glutaryldihydrolipoyllysine (R02571, EC 2.3.1.61). Catalysed by 2-oxoglutarate dehydrogenase E2 component (dihydrolipoamide succinyltransferase): odhB (BAMEG_3323).
* Enzyme N6-(dihydrolipoyl)lysine => Enzyme N6-(lipoyl)lysine. Enzyme N6-(dihydrolipoyl)lysine + NAD+ <=> Enzyme N6-(lipoyl)lysine + NADH + H+ (R07618, EC 1.8.1.4). Catalysed by dihydrolipoyl dehydrogenase: acoL (BAMEG_1823), pdhD (BAMEG_4222), bfmbC (BAMEG_4422).
* L-Lysine <=> (3S)-3,6-Diaminohexanoate (R00461, EC 5.4.3.2). Catalysed by lysine 2,3-aminomutase: kamA (BAMEG_2294).
* Acetoacetate + Butanoyl-CoA => Acetoacetyl-CoA. Butanoyl-CoA + Acetoacetate <=> Butanoic acid + Acetoacetyl-CoA (R01365, EC 2.8.3.9). Catalysed by acetate CoA/acetoacetate CoA-transferase alpha subunit: atoD (BAMEG_2299); acetate CoA/acetoacetate CoA-transferase beta subunit: BAMEG_2298.
* D-Lysine <=> 6-Amino-2-oxohexanoate. D-Lysine + 2-Oxo acid <=> 6-Amino-2-oxohexanoate + D-Amino acid (R02851, EC 2.6.1.21). Catalysed by D-alanine transaminase: dat1 (BAMEG_2340), dat2 (BAMEG_5518).
* 4-Trimethylammoniobutanal => 4-Trimethylammoniobutanoate. 4-Trimethylammoniobutanal + NAD+ + H2O <=> 4-Trimethylammoniobutanoate + NADH + H+ (R03283, EC 1.2.1.3). Catalysed by aldehyde dehydrogenase (NAD+): dhaS (BAMEG_1021), BAMEG_3300, BAMEG_1765.
